# Biosynthesis of secondary metabolites - Escherichia coli O139:H28 E24377A (ETEC) (part 3 of 3)
KEGG pathway ecw01110
Organism: Escherichia coli O139:H28 E24377A (ETEC) (Prokaryotes > Bacteria > Enterobacteria > Escherichia)
The steps and any description are KEGG's general ones. This genome's genes are matched to them by orthology.

[Further reactions]
L-Ornithine <=> Putrescine. L-Ornithine <=> Putrescine + CO2 (R00670, EC 4.1.1.17). Catalysed by ornithine decarboxylase: speF (EcE24377A_0718), speC (EcE24377A_3311).
N-Methylputrescine <=> 1-Methylpyrrolinium. N-Methylputrescine + Oxygen + H+ <=> 1-Methylpyrrolinium + Hydrogen peroxide + Ammonia (R04027, EC 1.4.3.21). Catalysed by primary-amine oxidase: tynA.
S-Adenosylmethioninamine + Putrescine <=> Spermidine. S-Adenosylmethioninamine + Putrescine <=> 5'-Methylthioadenosine + Spermidine (R01920, EC 2.5.1.16). Catalysed by spermidine synthase: speE (EcE24377A_0123).
sn-Glycerol 3-phosphate <=> Glycerone phosphate. sn-Glycerol 3-phosphate + NAD+ <=> Glycerone phosphate + NADH + H+ (R00842, EC 1.1.1.94). Catalysed by glycerol-3-phosphate dehydrogenase (NAD(P)+): EcE24377A_4112.
sn-Glycerol 3-phosphate <=> Glycerone phosphate. sn-Glycerol 3-phosphate + NADP+ <=> Glycerone phosphate + NADPH + H+ (R00844, EC 1.1.1.94). Catalysed by glycerol-3-phosphate dehydrogenase (NAD(P)+): EcE24377A_4112.
sn-Glycerol 3-phosphate <=> Glycerone phosphate. sn-Glycerol 3-phosphate + FAD <=> Glycerone phosphate + FADH2 (R00848, EC 1.1.5.3). Catalysed by glycerol-3-phosphate dehydrogenase: glpA (EcE24377A_2539), glpD (EcE24377A_3902); glycerol-3-phosphate dehydrogenase subunit B: glpB (EcE24377A_2540); glycerol-3-phosphate dehydrogenase subunit C: glpC (EcE24377A_2541).
sn-Glycerol 3-phosphate <=> 1-Acyl-sn-glycerol 3-phosphate. sn-Glycerol 3-phosphate + Acyl-CoA <=> 1-Acyl-sn-glycerol 3-phosphate + CoA (R00851, EC 2.3.1.15). Catalysed by glycerol-3-phosphate O-acyltransferase: plsB (EcE24377A_4594).
sn-Glycerol 3-phosphate <=> 1-Acyl-sn-glycerol 3-phosphate. Acyl phosphate + sn-Glycerol 3-phosphate <=> 1-Acyl-sn-glycerol 3-phosphate + Orthophosphate (R12241, EC 2.3.1.275). Catalysed by acyl phosphate:glycerol-3-phosphate acyltransferase: EcE24377A_3522.
D-Ribulose 5-phosphate <=> D-Xylulose 5-phosphate (R01529, EC 5.1.3.1). Catalysed by ribulose-phosphate 3-epimerase: rpe (EcE24377A_3855).
2-Polyprenyl-6-methoxyphenol <=> 2-Polyprenyl-6-methoxy-1,4-benzoquinone. 2-Polyprenyl-6-methoxyphenol + Oxygen <=> 2-Polyprenyl-6-methoxy-1,4-benzoquinone + H2O (R08773, EC 1.14.13.-). Catalysed by 2-octaprenyl-6-methoxyphenol hydroxylase: ubiH.
2-Polyprenyl-6-methoxy-1,4-benzoquinone <=> 2-Polyprenyl-3-methyl-6-methoxy-1,4-benzoquinone. 2-Polyprenyl-6-methoxy-1,4-benzoquinone + S-Adenosyl-L-methionine <=> 2-Polyprenyl-3-methyl-6-methoxy-1,4-benzoquinone + S-Adenosyl-L-homocysteine (R08774). Catalysed by demethylmenaquinone methyltransferase / 2-methoxy-6-polyprenyl-1,4-benzoquinol methylase: ubiE.
2-Polyprenyl-3-methyl-6-methoxy-1,4-benzoquinone <=> 2-Polyprenyl-3-methyl-5-hydroxy-6-methoxy-1,4-benzoquinone. 2-Polyprenyl-3-methyl-6-methoxy-1,4-benzoquinone + Reduced acceptor + Oxygen <=> 2-Polyprenyl-3-methyl-5-hydroxy-6-methoxy-1,4-benzoquinone + Acceptor + H2O (R08775, EC 1.14.13.-). Catalysed by 3-demethoxyubiquinol 3-hydroxylase: ubiF.
D-Fructose 6-phosphate <=> D-Fructose 1,6-bisphosphate. ATP + D-Fructose 6-phosphate <=> ADP + D-Fructose 1,6-bisphosphate (R00756, EC 2.7.1.11). Catalysed by 6-phosphofructokinase 1: pfkA (EcE24377A_4449); 6-phosphofructokinase 2: pfkB (EcE24377A_1943).
D-Fructose 1,6-bisphosphate <=> Glycerone phosphate + D-Glyceraldehyde 3-phosphate (R01068, EC 4.1.2.13). Catalysed by fructose-bisphosphate aldolase, class II: fbaA (EcE24377A_3253); fructose-bisphosphate aldolase, class I: fbaB (EcE24377A_2385).
D-Glyceraldehyde 3-phosphate <=> Glycerone phosphate (R01015, EC 5.3.1.1). Catalysed by triosephosphate isomerase (TIM): tpiA (EcE24377A_4453).
D-Glyceraldehyde 3-phosphate <=> 3-Phospho-D-glyceroyl phosphate. D-Glyceraldehyde 3-phosphate + Orthophosphate + NAD+ <=> 3-Phospho-D-glyceroyl phosphate + NADH + H+ (R01061, EC 1.2.1.12). Catalysed by glyceraldehyde 3-phosphate dehydrogenase (phosphorylating): gapC (EcE24377A_1597), gapA (EcE24377A_2003).
D-Glyceraldehyde 3-phosphate + D-Fructose 6-phosphate <=> D-Erythrose 4-phosphate + D-Xylulose 5-phosphate. D-Fructose 6-phosphate + D-Glyceraldehyde 3-phosphate <=> D-Erythrose 4-phosphate + D-Xylulose 5-phosphate (R01067, EC 2.2.1.1). Catalysed by transketolase: tktB (EcE24377A_2743), tkt (EcE24377A_3269).
D-Glyceraldehyde 3-phosphate + Sedoheptulose 7-phosphate <=> D-Xylulose 5-phosphate + D-Ribose 5-phosphate. Sedoheptulose 7-phosphate + D-Glyceraldehyde 3-phosphate <=> D-Ribose 5-phosphate + D-Xylulose 5-phosphate (R01641, EC 2.2.1.1). Catalysed by transketolase: tktB, tkt.
D-Ribose 5-phosphate <=> 5-Phospho-alpha-D-ribose 1-diphosphate. ATP + D-Ribose 5-phosphate <=> AMP + 5-Phospho-alpha-D-ribose 1-diphosphate (R01049, EC 2.7.6.1). Catalysed by ribose-phosphate pyrophosphokinase: prs (EcE24377A_1355).
D-Ribose 5-phosphate <=> D-Ribulose 5-phosphate (R01056, EC 5.3.1.6). Catalysed by ribose 5-phosphate isomerase A: rpiA (EcE24377A_3241).
D-Glyceraldehyde 3-phosphate + Sedoheptulose 7-phosphate <=> D-Erythrose 4-phosphate + D-Fructose 6-phosphate. Sedoheptulose 7-phosphate + D-Glyceraldehyde 3-phosphate <=> D-Erythrose 4-phosphate + D-Fructose 6-phosphate (R08575, EC 2.2.1.2). Catalysed by transaldolase: tal2 (EcE24377A_0008), tal1 (EcE24377A_2742).
D-Fructose 6-phosphate <=> D-Fructose 1,6-bisphosphate. D-Fructose 1,6-bisphosphate + H2O <=> D-Fructose 6-phosphate + Orthophosphate (R00762, EC 3.1.3.11). Catalysed by fructose-1,6-bisphosphatase II: glpX1 (EcE24377A_3265), glpX (EcE24377A_4459); fructose-1,6-bisphosphatase I: fbp (EcE24377A_4801).
2-Oxoadipate <=> Glutaryl-CoA. 2-Oxoadipate + CoA + NAD+ <=> Glutaryl-CoA + CO2 + NADH + H+ (R01933, EC 1.2.1.-). Catalysed by dihydrolipoyl dehydrogenase: lpdA; 2-oxoglutarate dehydrogenase E2 component (dihydrolipoamide succinyltransferase): sucB.
Indole <=> L-Tryptophan. L-Serine + Indole <=> L-Tryptophan + H2O (R00674, EC 4.2.1.20). Catalysed by tryptophan synthase alpha chain: trpA; tryptophan synthase beta chain: trpB.
S-Adenosyl-L-methionine <=> S-Adenosylmethioninamine. S-Adenosyl-L-methionine + H+ <=> S-Adenosylmethioninamine + CO2 (R00178, EC 4.1.1.50). Catalysed by S-adenosylmethionine decarboxylase: speD (EcE24377A_0122).
Shikimate <=> 3-Dehydroshikimate. Shikimate + NAD+ <=> 3-Dehydroshikimate + NADH + H+ (R06847, EC 1.1.1.282). Catalysed by quinate/shikimate dehydrogenase: EcE24377A_1908.
L-Arginine <=> Agmatine. L-Arginine <=> Agmatine + CO2 (R00566, EC 4.1.1.19). Catalysed by arginine decarboxylase: adiA (EcE24377A_4671); arginine decarboxylase: speA (EcE24377A_3281).
Agmatine <=> Putrescine. Agmatine + H2O <=> Putrescine + Urea (R01157, EC 3.5.3.11). Catalysed by agmatinase: speB (EcE24377A_3279).
Prephenate <=> 3-(4-Hydroxyphenyl)pyruvate. Prephenate + NAD+ <=> 3-(4-Hydroxyphenyl)pyruvate + CO2 + NADH + H+ (R01728, EC 1.3.1.12). Catalysed by chorismate mutase / prephenate dehydrogenase: tyrA.
Isocitrate <=> Oxalosuccinate. Isocitrate + NADP+ <=> Oxalosuccinate + NADPH + H+ (R01899, EC 1.1.1.42). Catalysed by isocitrate dehydrogenase: icd (EcE24377A_1299).
Oxalosuccinate <=> 2-Oxoglutarate. Oxalosuccinate <=> 2-Oxoglutarate + CO2 (R00268, EC 1.1.1.42). Catalysed by isocitrate dehydrogenase: icd.
(S)-Malate <=> Oxaloacetate. (S)-Malate + Quinone <=> Oxaloacetate + Hydroquinone (R00361, EC 1.1.5.4). Catalysed by malate dehydrogenase (quinone): mqo (EcE24377A_2509).
(S)-Malate <=> Fumarate. (S)-Malate <=> Fumarate + H2O (R01082, EC 4.2.1.2). Catalysed by fumarate hydratase D: EcE24377A_1891; fumarate hydratase, class I: fumA (EcE24377A_1820), fumB (EcE24377A_4676); fumarate hydratase, class II: fumC (EcE24377A_1818); fumarate hydratase E: EcE24377A_3264.
D-Glucose 1-phosphate <=> alpha-D-Glucose 6-phosphate (R00959, EC 5.4.2.2). Catalysed by phosphoglucomutase: pgm (EcE24377A_0716).
alpha-D-Glucose 6-phosphate <=> beta-D-Glucose 6-phosphate (R02739, EC 5.1.3.15, 5.3.1.9). Catalysed by glucose-6-phosphate 1-epimerase: EcE24377A_2004; glucose-6-phosphate isomerase: pgi (EcE24377A_4573).
beta-D-Glucose 6-phosphate <=> D-Glucono-1,5-lactone 6-phosphate. beta-D-Glucose 6-phosphate + NADP+ <=> D-Glucono-1,5-lactone 6-phosphate + NADPH + H+ (R02736, EC 1.1.1.363, 1.1.1.49). Catalysed by glucose-6-phosphate 1-dehydrogenase: zwf (EcE24377A_2082).
D-Glucono-1,5-lactone 6-phosphate <=> 6-Phospho-D-gluconate. D-Glucono-1,5-lactone 6-phosphate + H2O <=> 6-Phospho-D-gluconate (R02035, EC 3.1.1.31). Catalysed by 6-phosphogluconolactonase: pgl (EcE24377A_0794).
6-Phospho-D-gluconate <=> D-Ribulose 5-phosphate. 6-Phospho-D-gluconate + NADP+ <=> D-Ribulose 5-phosphate + CO2 + NADPH + H+ (R01528, EC 1.1.1.44). Catalysed by 6-phosphogluconate dehydrogenase: gnd (EcE24377A_2320).
6-Phospho-D-gluconate <=> D-Ribulose 5-phosphate. 6-Phospho-D-gluconate + NAD+ <=> D-Ribulose 5-phosphate + CO2 + NADH + H+ (R10221, EC 1.1.1.343). Catalysed by 6-phosphogluconate dehydrogenase: gnd.
beta-D-Glucose 6-phosphate <=> D-Glucono-1,5-lactone 6-phosphate. beta-D-Glucose 6-phosphate + NAD+ <=> D-Glucono-1,5-lactone 6-phosphate + NADH + H+ (R10907, EC 1.1.1.363). Catalysed by glucose-6-phosphate 1-dehydrogenase: zwf.
alpha-D-Glucose 6-phosphate <=> beta-D-Fructose 6-phosphate (R02740, EC 5.3.1.9). Catalysed by glucose-6-phosphate isomerase: pgi.
alpha-D-Glucose 6-phosphate <=> D-Fructose 6-phosphate (R13199, EC 5.3.1.9). Catalysed by glucose-6-phosphate isomerase: pgi.
D-Glucose 1-phosphate <=> D-Glucose 6-phosphate (R08639, EC 5.4.2.2). Catalysed by phosphoglucomutase: pgm.
D-Glucose 6-phosphate <=> D-Glucose. ATP + D-Glucose <=> ADP + D-Glucose 6-phosphate (R00299, EC 2.7.1.2). Catalysed by glucokinase: glk (EcE24377A_2678).
D-Gluconic acid <=> 6-Phospho-D-gluconate. ATP + D-Gluconic acid <=> ADP + 6-Phospho-D-gluconate (R01737, EC 2.7.1.12). Catalysed by gluconokinase: gntK (EcE24377A_3915).
D-Glucose <=> D-Glucono-1,5-lactone. D-Glucose + Ubiquinone <=> D-Glucono-1,5-lactone + Ubiquinol (R06620, EC 1.1.5.2). Catalysed by quinoprotein glucose dehydrogenase: gcd (EcE24377A_0126).
D-Glucose 6-phosphate <=> D-Fructose 6-phosphate (R00771, EC 5.3.1.9). Catalysed by glucose-6-phosphate isomerase: pgi.
1D-myo-Inositol 3-phosphate <=> myo-Inositol. 1D-myo-Inositol 3-phosphate + H2O <=> myo-Inositol + Orthophosphate (R01187, EC 3.1.3.25). Catalysed by myo-inositol-1(or 4)-monophosphatase: suhB (EcE24377A_2818).
Starch <=> D-Glucose 1-phosphate. Starch + Orthophosphate <=> Amylose + D-Glucose 1-phosphate (R02111, EC 2.4.1.1). Catalysed by glycogen phosphorylase: malP (EcE24377A_3893), glgP (EcE24377A_3907); 4-alpha-glucanotransferase: malQ (EcE24377A_3892).
Starch <=> Maltose + Dextrin. Starch <=> Dextrin + Maltose (R02112, EC 3.2.1.1). Catalysed by alpha-amylase: amyA (EcE24377A_2162), malS (EcE24377A_4068).
Maltodextrin <=> Maltose. Maltodextrin + H2O <=> Maltose (R11262, EC 3.2.1.1). Catalysed by alpha-amylase: amyA, malS.
alpha,alpha-Trehalose <=> D-Glucose. alpha,alpha-Trehalose + H2O <=> 2 D-Glucose (R00010, EC 3.2.1.28). Catalysed by alpha,alpha-trehalase: treA (EcE24377A_1343), treF (EcE24377A_4007).
L-Homoserine <=> O-Succinyl-L-homoserine. Succinyl-CoA + L-Homoserine <=> CoA + O-Succinyl-L-homoserine (R01777, EC 2.3.1.46). Catalysed by homoserine O-succinyltransferase/O-acetyltransferase: metA (EcE24377A_4555).
O-Succinyl-L-homoserine <=> Succinate + L-Cystathionine. O-Succinyl-L-homoserine + L-Cysteine <=> L-Cystathionine + Succinate (R03260, EC 2.5.1.48). Catalysed by cystathionine gamma-synthase: metB (EcE24377A_4479).
Succinate <=> Succinyl-CoA. ATP + Succinate + CoA <=> ADP + Orthophosphate + Succinyl-CoA (R00405, EC 6.2.1.5). Catalysed by succinyl-CoA synthetase alpha subunit: sucD (EcE24377A_0755); succinyl-CoA synthetase beta subunit: sucC (EcE24377A_0754).
Succinate <=> Fumarate. Quinone + Succinate <=> Hydroquinone + Fumarate (R02164, EC 1.3.5.1). Catalysed by succinate dehydrogenase flavoprotein subunit: sdhA (EcE24377A_0750); succinate dehydrogenase iron-sulfur subunit: sdhB (EcE24377A_0751); succinate dehydrogenase cytochrome b subunit: sdhC (EcE24377A_0748); succinate dehydrogenase membrane anchor subunit: sdhD (EcE24377A_0749); succinate dehydrogenase flavoprotein subunit: frdA (EcE24377A_4713); succinate dehydrogenase iron-sulfur subunit: frdB (EcE24377A_4712); succinate dehydrogenase subunit C: frdC (EcE24377A_4711); succinate dehydrogenase subunit D: frdD (EcE24377A_4710).
L-Threonine <=> Glycine. L-Threonine <=> Glycine + Acetaldehyde (R00751, EC 4.1.2.48). Catalysed by threonine aldolase: ltaE (EcE24377A_0943).
L-Threonine <=> 2-Oxobutanoate. L-Threonine <=> 2-Oxobutanoate + Ammonia (R00996, EC 4.3.1.19). Catalysed by threonine dehydratase: tdcB, ilvA.
Fe-coproporphyrin III <=> Coproporphyrin III. Fe-coproporphyrin III + 2 H+ <=> Coproporphyrin III + Fe2+ (R11329, EC 4.99.1.9). Catalysed by protoporphyrin/coproporphyrin ferrochelatase: hemH.
Aminofructose 6-phosphate <=> Iminoerythrose 4-phosphate. Aminofructose 6-phosphate + D-Ribose 5-phosphate <=> Iminoerythrose 4-phosphate + Sedoheptulose 7-phosphate (R06590, EC 2.2.1.1). Catalysed by transketolase: tktB, tkt.
Cadaverine <=> 5-Aminopentanal. Cadaverine + H2O + Oxygen <=> 5-Aminopentanal + Ammonia + Hydrogen peroxide (R06740, EC 1.4.3.21). Catalysed by primary-amine oxidase: tynA.
AMP <=> ADP. ATP + AMP <=> 2 ADP (R00127, EC 2.7.4.3). Catalysed by adenylate kinase: adk (EcE24377A_0513).
IMP <=> 1-(5'-Phosphoribosyl)-5-formamido-4-imidazolecarboxamide. IMP + H2O <=> 1-(5'-Phosphoribosyl)-5-formamido-4-imidazolecarboxamide (R01127, EC 3.5.4.10). Catalysed by phosphoribosylaminoimidazolecarboxamide formyltransferase / IMP cyclohydrolase: purH (EcE24377A_4550).
IMP <=> Xanthosine 5'-phosphate. IMP + NAD+ + H2O <=> Xanthosine 5'-phosphate + NADH + H+ (R01130, EC 1.1.1.205). Catalysed by IMP dehydrogenase: guaB (EcE24377A_2792).
Xanthosine 5'-phosphate <=> Xanthine. Xanthosine 5'-phosphate + Diphosphate <=> Xanthine + 5-Phospho-alpha-D-ribose 1-diphosphate (R02142, EC 2.4.2.22, 2.4.2.8). Catalysed by hypoxanthine phosphoribosyltransferase: hpt (EcE24377A_0127); xanthine phosphoribosyltransferase: gpt (EcE24377A_0270).
Xanthosine 5'-phosphate <=> Xanthosine. Xanthosine 5'-phosphate + H2O <=> Xanthosine + Orthophosphate (R02719, EC 3.1.3.5). Catalysed by 5'-nucleotidase: nagD (EcE24377A_0700); 5'/3'-nucleotidase: surE (EcE24377A_3045); 5'-nucleotidase / UDP-sugar diphosphatase: ushA (EcE24377A_0519).
Xanthosine <=> Xanthine. Xanthosine + Orthophosphate <=> Xanthine + alpha-D-Ribose 1-phosphate (R02297, EC 2.4.2.1). Catalysed by purine-nucleoside phosphorylase: deoD (EcE24377A_4983); purine/pyrimidine-nucleoside phosphorylase: EcE24377A_0418.
L-Asparagine <=> L-Aspartate. ATP + L-Aspartate + Ammonia <=> AMP + Diphosphate + L-Asparagine (R00483, EC 6.3.1.1). Catalysed by aspartate--ammonia ligase: asnA (EcE24377A_4260).
L-Asparagine <=> L-Aspartate. L-Asparagine + H2O <=> L-Aspartate + Ammonia (R00485, EC 3.5.1.1). Catalysed by L-asparaginase: ansA (EcE24377A_1991), ansB (EcE24377A_3301); L-asparaginase / beta-aspartyl-peptidase: EcE24377A_0899.
Sulfate <=> Adenylyl sulfate. ATP + Sulfate <=> Diphosphate + Adenylyl sulfate (R00529, EC 2.7.7.4). Catalysed by sulfate adenylyltransferase subunit 1: cysN (EcE24377A_3052); sulfate adenylyltransferase subunit 2: cysD (EcE24377A_3053).
L-Asparagine <=> L-Aspartate. ATP + L-Aspartate + L-Glutamine + H2O <=> AMP + Diphosphate + L-Asparagine + L-Glutamate (R00578, EC 6.3.5.4). Catalysed by asparagine synthase (glutamine-hydrolysing): asnB (EcE24377A_0699).
N-Acetylornithine <=> L-Ornithine. N-Acetylornithine + H2O <=> Acetate + L-Ornithine (R00669, EC 3.5.1.16). Catalysed by acetylornithine deacetylase: argE (EcE24377A_4496).
Ethanol <=> Acetaldehyde. Ethanol + NADP+ <=> Acetaldehyde + NADPH + H+ (R00746, EC 1.1.1.2). Catalysed by alcohol/geraniol dehydrogenase (NADP+): EcE24377A_4837; alcohol dehydrogenase (NADP+): EcE24377A_0349.
Ethanol <=> Acetaldehyde. Ethanol + NAD+ <=> Acetaldehyde + NADH + H+ (R00754, EC 1.1.1.1). Catalysed by S-(hydroxymethyl)glutathione dehydrogenase / alcohol dehydrogenase: EcE24377A_0381; alcohol dehydrogenase: eutG (EcE24377A_2730); acetaldehyde dehydrogenase / alcohol dehydrogenase: adhE (EcE24377A_1389); alcohol dehydrogenase, propanol-preferring: EcE24377A_1660; alcohol dehydrogenase: adhB (EcE24377A_4087).
5-Phosphoribosylamine <=> 5-Phospho-alpha-D-ribose 1-diphosphate. 5-Phosphoribosylamine + Diphosphate + L-Glutamate <=> L-Glutamine + 5-Phospho-alpha-D-ribose 1-diphosphate + H2O (R01072, EC 2.4.2.14). Catalysed by amidophosphoribosyltransferase: purF (EcE24377A_2606).
L-Leucine <=> 4-Methyl-2-oxopentanoate. L-Leucine + 2-Oxoglutarate <=> 4-Methyl-2-oxopentanoate + L-Glutamate (R01090, EC 2.6.1.42). Catalysed by branched-chain amino acid aminotransferase: ilvE.
Phenyllactate <=> Phenylpyruvate. Phenyllactate + NAD+ <=> Phenylpyruvate + NADH + H+ (R01370, EC 1.1.1.237). Catalysed by hydroxycarboxylate dehydrogenase B: EcE24377A_0869.
Phenyllactate <=> Phenylpyruvate. Phenyllactate + NADP+ <=> Phenylpyruvate + NADPH + H+ (R01371, EC 1.1.1.237). Catalysed by hydroxycarboxylate dehydrogenase B: EcE24377A_0869.
alpha-D-Glucose <=> beta-D-Glucose (R01602, EC 5.1.3.3). Catalysed by aldose 1-epimerase: galM (EcE24377A_0783), EcE24377A_4402.
beta-D-Glucose <=> beta-D-Glucose 6-phosphate. ATP + beta-D-Glucose <=> ADP + beta-D-Glucose 6-phosphate (R01600, EC 2.7.1.2). Catalysed by glucokinase: glk.
Apo-[acyl-carrier protein] <=> Acyl-carrier protein. CoA + Apo-[acyl-carrier protein] <=> Adenosine 3',5'-bisphosphate + Acyl-carrier protein (R01625, EC 2.7.8.7). Catalysed by holo-[acyl-carrier protein] synthase: acpS (EcE24377A_2849); enterobactin synthetase component D / holo-[acyl-carrier protein] synthase: entD.
alpha-D-Glucose <=> alpha-D-Glucose 6-phosphate. ATP + alpha-D-Glucose <=> ADP + alpha-D-Glucose 6-phosphate (R01786, EC 2.7.1.2). Catalysed by glucokinase: glk.
(S)-3-Hydroxybutanoyl-CoA <=> Acetoacetyl-CoA. (S)-3-Hydroxybutanoyl-CoA + NAD+ <=> Acetoacetyl-CoA + NADH + H+ (R01975, EC 1.1.1.35). Catalysed by 3-hydroxyacyl-CoA dehydrogenase / enoyl-CoA hydratase / 3-hydroxybutyryl-CoA epimerase: fadJ (EcE24377A_2637); 3-hydroxyacyl-CoA dehydrogenase / enoyl-CoA hydratase / 3-hydroxybutyryl-CoA epimerase / enoyl-CoA isomerase: fadB (EcE24377A_4365).
N-Acetylornithine <=> N-Acetyl-L-glutamate 5-semialdehyde. N-Acetylornithine + 2-Oxoglutarate <=> N-Acetyl-L-glutamate 5-semialdehyde + L-Glutamate (R02283, EC 2.6.1.11). Catalysed by acetylornithine/N-succinyldiaminopimelate aminotransferase: argD (EcE24377A_3829).
Bilirubin beta-diglucuronide <=> D-Urobilinogen. Bilirubin beta-diglucuronide + 2 H2O + 3 Reduced acceptor <=> D-Urobilinogen + 2 D-Glucuronate + 3 Acceptor (R04979, EC 3.2.1.31). Catalysed by beta-glucuronidase: uidA (EcE24377A_1825).
Prunasin <=> Mandelonitrile. Prunasin + H2O <=> Mandelonitrile + D-Glucose (R02558, EC 3.2.1.21). Catalysed by beta-glucosidase: bglX.
Prunasin <=> Amygdalin. Prunasin + D-Glucose <=> Amygdalin + H2O (R02985, EC 3.2.1.21). Catalysed by beta-glucosidase: bglX.
(S)-3-Hydroxybutanoyl-CoA <=> Crotonoyl-CoA. (S)-3-Hydroxybutanoyl-CoA <=> Crotonoyl-CoA + H2O (R03026, EC 4.2.1.150, 4.2.1.17). Catalysed by enoyl-CoA hydratase: EcE24377A_1578; short-chain-enoyl-CoA hydratase: EcE24377A_4769; 3-hydroxyacyl-CoA dehydrogenase / enoyl-CoA hydratase / 3-hydroxybutyryl-CoA epimerase: fadJ; 3-hydroxyacyl-CoA dehydrogenase / enoyl-CoA hydratase / 3-hydroxybutyryl-CoA epimerase / enoyl-CoA isomerase: fadB.
(R)-3-(4-Hydroxyphenyl)lactate <=> 3-(4-Hydroxyphenyl)pyruvate. (R)-3-(4-Hydroxyphenyl)lactate + NAD+ <=> 3-(4-Hydroxyphenyl)pyruvate + NADH + H+ (R03337, EC 1.1.1.237). Catalysed by hydroxycarboxylate dehydrogenase B: EcE24377A_0869.
(R)-3-(4-Hydroxyphenyl)lactate <=> 3-(4-Hydroxyphenyl)pyruvate. (R)-3-(4-Hydroxyphenyl)lactate + NADP+ <=> 3-(4-Hydroxyphenyl)pyruvate + NADPH + H+ (R03339, EC 1.1.1.237). Catalysed by hydroxycarboxylate dehydrogenase B: EcE24377A_0869.
5-Phosphoribosylamine <=> 5'-Phosphoribosylglycinamide. ATP + 5-Phosphoribosylamine + Glycine <=> ADP + Orthophosphate + 5'-Phosphoribosylglycinamide (R04144, EC 6.3.4.13). Catalysed by phosphoribosylamine---glycine ligase: purD (EcE24377A_4548).
5'-Phosphoribosylglycinamide <=> 5'-Phosphoribosyl-N-formylglycinamide. 10-Formyltetrahydrofolate + 5'-Phosphoribosylglycinamide <=> Tetrahydrofolate + 5'-Phosphoribosyl-N-formylglycinamide (R04325, EC 2.1.2.2). Catalysed by phosphoribosylglycinamide formyltransferase 1: purN (EcE24377A_2783).
5'-Phosphoribosyl-N-formylglycinamide <=> 2-(Formamido)-N1-(5'-phosphoribosyl)acetamidine. ATP + 5'-Phosphoribosyl-N-formylglycinamide + L-Glutamine + H2O <=> ADP + Orthophosphate + 2-(Formamido)-N1-(5'-phosphoribosyl)acetamidine + L-Glutamate (R04463, EC 6.3.5.3). Catalysed by phosphoribosylformylglycinamidine synthase: purL (EcE24377A_2842).
2-(Formamido)-N1-(5'-phosphoribosyl)acetamidine <=> Aminoimidazole ribotide. ATP + 2-(Formamido)-N1-(5'-phosphoribosyl)acetamidine <=> ADP + Orthophosphate + Aminoimidazole ribotide (R04208, EC 6.3.3.1). Catalysed by phosphoribosylformylglycinamidine cyclo-ligase: purM (EcE24377A_2782).
Aminoimidazole ribotide <=> 5-Carboxyamino-1-(5-phospho-D-ribosyl)imidazole. ATP + Aminoimidazole ribotide + HCO3- <=> ADP + Orthophosphate + 5-Carboxyamino-1-(5-phospho-D-ribosyl)imidazole (R07404, EC 6.3.4.18). Catalysed by 5-(carboxyamino)imidazole ribonucleotide synthase: purK (EcE24377A_0560).
5-Carboxyamino-1-(5-phospho-D-ribosyl)imidazole <=> 1-(5-Phospho-D-ribosyl)-5-amino-4-imidazolecarboxylate (R07405, EC 5.4.99.18). Catalysed by 5-(carboxyamino)imidazole ribonucleotide mutase: purE (EcE24377A_0562).
1-(5-Phospho-D-ribosyl)-5-amino-4-imidazolecarboxylate <=> 1-(5'-Phosphoribosyl)-5-amino-4-(N-succinocarboxamide)-imidazole. ATP + 1-(5-Phospho-D-ribosyl)-5-amino-4-imidazolecarboxylate + L-Aspartate <=> ADP + Orthophosphate + 1-(5'-Phosphoribosyl)-5-amino-4-(N-succinocarboxamide)-imidazole (R04591, EC 6.3.2.6). Catalysed by phosphoribosylaminoimidazole-succinocarboxamide synthase: purC (EcE24377A_2757).
1-(5'-Phosphoribosyl)-5-amino-4-(N-succinocarboxamide)-imidazole <=> 1-(5'-Phosphoribosyl)-5-amino-4-imidazolecarboxamide. 1-(5'-Phosphoribosyl)-5-amino-4-(N-succinocarboxamide)-imidazole <=> Fumarate + 1-(5'-Phosphoribosyl)-5-amino-4-imidazolecarboxamide (R04559, EC 4.3.2.2). Catalysed by adenylosuccinate lyase: purB (EcE24377A_1294).
1-(5'-Phosphoribosyl)-5-amino-4-imidazolecarboxamide <=> 1-(5'-Phosphoribosyl)-5-formamido-4-imidazolecarboxamide. 10-Formyltetrahydrofolate + 1-(5'-Phosphoribosyl)-5-amino-4-imidazolecarboxamide <=> Tetrahydrofolate + 1-(5'-Phosphoribosyl)-5-formamido-4-imidazolecarboxamide (R04560, EC 2.1.2.3). Catalysed by phosphoribosylaminoimidazolecarboxamide formyltransferase / IMP cyclohydrolase: purH.
5'-Phosphoribosylglycinamide <=> 5'-Phosphoribosyl-N-formylglycinamide. Formate + ATP + 5'-Phosphoribosylglycinamide <=> ADP + Orthophosphate + 5'-Phosphoribosyl-N-formylglycinamide (R06974, EC 6.3.1.21). Catalysed by phosphoribosylglycinamide formyltransferase 2: purT (EcE24377A_2079).
(2S,3S)-3-Hydroxy-2-methylbutanoyl-CoA <=> 2-Methylacetoacetyl-CoA. (2S,3S)-3-Hydroxy-2-methylbutanoyl-CoA + NAD+ <=> 2-Methylacetoacetyl-CoA + NADH + H+ (R04203, EC 1.1.1.35). Catalysed by 3-hydroxyacyl-CoA dehydrogenase / enoyl-CoA hydratase / 3-hydroxybutyryl-CoA epimerase: fadJ; 3-hydroxyacyl-CoA dehydrogenase / enoyl-CoA hydratase / 3-hydroxybutyryl-CoA epimerase / enoyl-CoA isomerase: fadB.
(2S,3S)-3-Hydroxy-2-methylbutanoyl-CoA <=> 2-Methylbut-2-enoyl-CoA. (2S,3S)-3-Hydroxy-2-methylbutanoyl-CoA <=> 2-Methylbut-2-enoyl-CoA + H2O (R04204, EC 4.2.1.17). Catalysed by enoyl-CoA hydratase: EcE24377A_1578; 3-hydroxyacyl-CoA dehydrogenase / enoyl-CoA hydratase / 3-hydroxybutyryl-CoA epimerase: fadJ; 3-hydroxyacyl-CoA dehydrogenase / enoyl-CoA hydratase / 3-hydroxybutyryl-CoA epimerase / enoyl-CoA isomerase: fadB.
2-Octaprenyl-6-methoxy-1,4-benzoquinone <=> 2-Octaprenyl-3-methyl-6-methoxy-1,4-benzoquinone. 2-Octaprenyl-6-methoxy-1,4-benzoquinone + S-Adenosyl-L-methionine <=> 2-Octaprenyl-3-methyl-6-methoxy-1,4-benzoquinone + S-Adenosyl-L-homocysteine (R04990). Catalysed by demethylmenaquinone methyltransferase / 2-methoxy-6-polyprenyl-1,4-benzoquinol methylase: ubiE.
2-Octaprenyl-3-methyl-5-hydroxy-6-methoxy-1,4-benzoquinone <=> Ubiquinone-8. 2-Octaprenyl-3-methyl-5-hydroxy-6-methoxy-1,4-benzoquinone + S-Adenosyl-L-methionine <=> Ubiquinone-8 + S-Adenosyl-L-homocysteine (R05614, EC 2.1.1.64). Catalysed by 2-polyprenyl-6-hydroxyphenyl methylase / 3-demethylubiquinone-9 3-methyltransferase: ubiG.
Links Sinigrin and Sinigrin-6-phosphate. Sinigrin + Protein N(pi)-phospho-L-histidine <=> Sinigrin-6-phosphate + Protein histidine (R13791, EC 2.7.1.-). Catalysed by beta-glucoside PTS system EIICBA component: bglF (EcE24377A_4231).
UDP-glucose <=> D-Glucose 1-phosphate. UTP + D-Glucose 1-phosphate <=> Diphosphate + UDP-glucose (R00289, EC 2.7.7.9). Catalysed by UTP--glucose-1-phosphate uridylyltransferase: galU (EcE24377A_1385), galF (EcE24377A_2334).
D-Fructose <=> D-Fructose 6-phosphate. ATP + D-Fructose <=> ADP + D-Fructose 6-phosphate (R00760, EC 2.7.1.4). Catalysed by fructokinase: mak (EcE24377A_0421), cscK (EcE24377A_2647).
Sucrose <=> D-Fructose. Sucrose + H2O <=> D-Fructose + D-Glucose (R00801, EC 3.2.1.20, 3.2.1.26). Catalysed by alpha-glucosidase: malZ (EcE24377A_0433); beta-fructofuranosidase: EcE24377A_2649, rafD (EcE24377A_3382).
UDP-glucose <=> alpha,alpha'-Trehalose 6-phosphate. UDP-glucose + alpha-D-Glucose 6-phosphate <=> UDP + alpha,alpha'-Trehalose 6-phosphate (R02737, EC 2.4.1.15). Catalysed by trehalose 6-phosphate synthase: otsA (EcE24377A_2128).
alpha,alpha'-Trehalose 6-phosphate <=> alpha,alpha-Trehalose. alpha,alpha'-Trehalose 6-phosphate + H2O <=> alpha,alpha-Trehalose + Orthophosphate (R02778, EC 3.1.3.12). Catalysed by trehalose 6-phosphate phosphatase: otsB (EcE24377A_2129).
Enzyme N6-(dihydrolipoyl)lysine + NAD+ <=> Enzyme N6-(lipoyl)lysine + NADH + H+ (R07618, EC 1.8.1.4). Catalysed by dihydrolipoyl dehydrogenase: lpdA.
Sinigrin-6-phosphate + H2O <=> Allyl isothiocyanate + Sulfate + D-Glucose 6-phosphate (R13792, EC 3.2.1.86). Catalysed by 6-phospho-beta-glucosidase: EcE24377A_1735, ascB (EcE24377A_3001), bglA (EcE24377A_3228), EcE24377A_4230.

[Other genes on the map]
glpE (EcE24377A_3901): thiosulfate sulfurtransferase glpE [K02439; EC 2.8.1.1]
plsX (EcE24377A_1211): fatty acid/phospholipid synthesis protein PlsX [K03621; EC 2.3.1.274]
EcE24377A_3639: sterol-binding protein [K24843]

[Modules complete in this genome]
Valine/isoleucine biosynthesis, pyruvate => valine / 2-oxobutanoate => isoleucine (M00019)
Cysteine biosynthesis, serine => cysteine (M00021)
Shikimate pathway, phosphoenolpyruvate + erythrose-4P => chorismate (M00022)
Tryptophan biosynthesis, chorismate => tryptophan (M00023)
Phenylalanine biosynthesis, chorismate => phenylpyruvate => phenylalanine (M00024)
Riboflavin biosynthesis, plants and bacteria, GTP => riboflavin/FMN/FAD (M00125)
C10-C20 isoprenoid biosynthesis, bacteria (M00364)
Histidine biosynthesis, PRPP => histidine (M00026)
Glyoxylate cycle (M00012)
Menaquinone biosynthesis, chorismate (+ polyprenyl-PP) => menaquinol (M00116)
Ubiquinone biosynthesis, prokaryotes, chorismate (+ polyprenyl-PP) => ubiquinol (M00117)
Pantothenate biosynthesis, valine/L-aspartate => pantothenate (M00119)
Threonine biosynthesis, aspartate => homoserine => threonine (M00018)
Heme biosynthesis, plants and bacteria, glutamate => heme (M00121)
C5 isoprenoid biosynthesis, non-mevalonate pathway (M00096)
Leucine biosynthesis, 2-oxoisovalerate => 2-oxoisocaproate (M00432)
Siroheme biosynthesis, glutamyl-tRNA => siroheme (M00846)
dTDP-L-Rha biosynthesis, Glc-1P => dTDP-L-Rha (M00793)
Ubiquinone biosynthesis, O2-independent, prokaryotes, chorismate (+ polyprenyl-PP) => ubiquinol (M00989)
